One subsystem of Mycoplasmatales_NWS_MAG_00008_testmultiplegenomes (TheMEMOLab/SalmonMicrobialGenomeAtlas_SMGA), a genome-scale metabolic model of an organism or community that the file does not name: 3 reactions and 1 gene.

1. Dimethylallyltranstransferase, EC 2.5.1.1
   Dimethylallyl diphosphate + Isopentenyl diphosphate → Geranyl diphosphate + Diphosphate  (cytosol)

2. Geranyltranstransferase, EC 2.5.1.10
   Geranyl diphosphate + Isopentenyl diphosphate → Farnesyl diphosphate + Diphosphate  (cytosol)

3. Farnesyltranstransferase (Trans, Trans, Cis-Geranylgeranyl Diphosphate-Generating), EC 2.5.1.-
   Farnesyl diphosphate + Isopentenyl diphosphate → Diphosphate + trans,trans,cis-Geranylgeranyl diphosphate  (cytosol)
   Genes: Mycoplasmatales_NWS_MAG_00008__testmultiplegenomes.RAST.CDS.506

Subsystem: Cholesterol metabolism